SRR9219960.asm1 (Gibbons-Lab/2021_microbiome_course_data), a genome-scale metabolic model of an organism or community that the file does not name: subsystems with one or two reactions
The model file names no subsystems; reactions are grouped by the subsystem or pathway that their identifiers have in BiGG, VMH, KEGG or MetaCyc, so a group may be only a fragment of its pathway.

1 2 Propanediol Catabolism
1. R Propane 1 2 diol dehydratase
   (R)-Propane-1,2-diol → H2O + Propanal  (cytosol)

Ubiquinone and other terpenoid-quinone biosynthesis
1. 2 succinyl 6 hydroxy 2 4 cyclohexadiene 1 carboxylate synthase, EC 2.2.1.9, 2.5.1.64, 4.1.1.71, 4.1.3.-, 4.2.99.20
   2-Oxoglutarate + H+ + Isochorismate ⇌ 2-Succinyl-6-hydroxy-2,4-cyclohexadiene-1-carboxylate + CO2 + Pyruvate  (cytosol)
2. R05611
   All-trans-Heptaprenyl diphosphate + Isopentenyl diphosphate → All-trans-Octaprenyl diphosphate + Diphosphate  (cytosol)
   Genes: k141_101_1

Benzoate degradation
1. 3-oxoadipyl-CoA thiolase, EC 2.3.1.16, 2.3.1.174
   CoA + 3-Oxoadipyl-CoA → Acetyl-CoA + Succinyl-CoA  (cytosol)
   Genes: k141_30_9
2. 4 carboxymuconolactone decarboxylase, EC 4.1.1.44
   4-Carboxymuconolactone + H+ → 5-Oxo-4,5-dihydrofuran-2-acetate + CO2  (cytosol)
   Genes: k141_161_70 or k141_192_6

Urea cycle and metabolism of amino groups
1. 4-Aminobutyraldehyde:NAD+ oxidoreductase, EC 1.2.1.3
   4-Aminobutanal + H2O + NADP+ ⇌ 4-Aminobutanoate + 2 H+ + NADPH  (cytosol)

PHB byosynthesis
1. Acetoacetyl CoA reductase, EC 1.1.1.36
   Acetoacetyl-CoA + H+ + NADPH ⇌ (R)-3-Hydroxybutyryl-CoA + NADP+  (cytosol)
   Genes: k141_52_8

Aminosugars metabolism
1. Phosphoacetylglucosamine mutase, EC 5.4.2.3
   N-Acetyl-D-glucosamine 6-phosphate ⇌ N-Acetyl-D-glucosamine 1-phosphate  (cytosol)
   Genes: k141_51_30

Amino acid metabolism: Valine, Leucine and Isoleucine biosynthesis
1. Acetolactate synthase (step 2)
   2-(alpha-Hydroxyethyl)thiamine diphosphate + Pyruvate → (S)-2-Acetolactate + Thiamine diphosphate  (cytosol)
   Genes: k141_178_55 or k141_7_8

Alternate Carbon, Butanediol Metabolism
1. Acetoin dehydrogenase
   R Acetoin + CoA + NAD+ → Acetaldehyde + Acetyl-CoA + H+ + NADH  (cytosol)
   Genes: k141_178_55 or (k141_178_55 and k141_19_16)

Pyruvate Met
1. Acylphosphatase (2), EC 3.6.1.7
   Acetyl phosphate + H2O → Acetate + H+ + Phosphate  (cytosol)
   Genes: k141_10_8

Vitamins & Cofactor Biosynthesis
1. MNXR85327, EC 3.5.1.90
   Adenosyl cobinamide + H2O ⇌ Adenosyl-cobyric acid + 1-Aminopropan-2-ol  (cytosol)

Coenzymes and prosthetic groups
1. 4 amino 5 hydroxymethyl 2 methylpyrimidine synthetase
   5-amino-1-(5-phospho-D-ribosyl)imidazole + H2O → 4-Amino-5-hydroxymethyl-2-methylpyrimidine + Glycolaldehyde + 0.5 O2 + Phosphate  (cytosol)
   Genes: k141_101_6

IMP Biosynthesis
1. Phosphoribosylaminoimidazole carboxylase, EC 4.1.1.21
   5-amino-1-(5-phospho-D-ribosyl)imidazole + CO2 ⇌ 5-amino-1-(5-phospho-D-ribosyl)imidazole-4-carboxylate + H+  (cytosol)
   Genes: k141_178_73 or k141_178_74 or (k141_178_73 and k141_178_74)

Stickland Reaction
1. Branched-chain-amino-acid transaminase
   (S)-3-Methyl-2-oxopentanoate + L-Glutamate ⇌ 2-Oxoglutarate + L-Isoleucine  (cytosol)
   Genes: k141_98_96
2. D-alanine transaminase, EC 2.6.1.21
   2-Oxoglutarate + D-Alanine ⇌ D-Glutamate + Pyruvate  (cytosol)
   Genes: k141_178_4 or k141_18_17

Tryptophan metabolism
1. Aldehyde dehydrogenase (indole-3-acetaldehyde, NAD), EC 1.2.1.3
   H2O + Indole 3 acetaldehyde + NAD+ → 2 H+ + Indole 3 acetate + NADH  (cytosol)
   Genes: k141_185_20
2. Tryptophan transaminase, EC 2.6.1.27
   2-Oxoglutarate + L-Tryptophan ⇌ L-Glutamate + Indolepyruvate  (cytosol)
   Genes: k141_10_9 or k141_112_15 or k141_12_29 or k141_178_57

Lysine degradation
1. ALDH_1
   H2O + (S)-Methylmalonate semialdehyde + NAD+ ⇌ 2 H+ + Methylmalonate + NADH  (cytosol)
2. GCDH
   Glutaryl-CoA mitochondria ⇌ Crotonoyl-CoA + CO2 + H+  (cytosol)

Ubiquinone Biosynthesis
1. S-adenosylmethione:2-demthylmenaquinone methyltransferase (menaquinone 8)
   2-Demethylmenaquinone 8 + S-Adenosyl-L-methionine + H+ → S-Adenosyl-L-homocysteine + Menaquinol 8  (cytosol)

Cofactor and Prosthetic Group Biosynthesis, Pantothenate and CoA Biosynthesis
1. ATP:pantetheine-4'-phosphate adenylyltransferase, EC 2.7.7.3
   ATP + H+ + Pantetheine 4'-phosphate → Dephospho-CoA + Diphosphate  (cytosol)
   Genes: k141_178_37

Sulfur metabolism
1. Adenosine 5'-phosphosulfate reductase;, EC 1.8.4.10
   Adenosine 5'-phosphosulfate + Reduced thioredoxin → AMP + 2 H+ + Sulfite + Oxidized thioredoxin  (cytosol)
   Genes: k141_83_48

Pentose and glucuronate interconversions
1. Arabinose reductase, EC 1.1.1.2, 1.1.1.21
   L-Arabinose + H+ + NADPH → L Arabinitol + NADP+  (cytosol)
   Genes: k141_30_6 or k141_49_25

ARG transport
1. Arginine/ornithine antiporter
   L-Arginine [extracellular space] + Ornithine [cytosol] ⇌ L-Arginine [cytosol] + Ornithine [extracellular space]
   Genes: k141_37_57

Alternate Carbon and Nitrogen source, Ectoine Metabolism
1. L aspartate semialdehyde dehydrogenase  NADP
   L-Aspartate 4-semialdehyde + H2O + NADP+ → L-Aspartate + 2 H+ + NADPH  (cytosol)
   Genes: k141_185_20

ROS Detoxification
1. Catalase, EC 1.11.1.21, 1.11.1.6
   2 Hydrogen peroxide → 2 H2O + O2  (cytosol)
   Genes: k141_5_1
2. Superoxide dismutase, EC 1.15.1.1
   2 H+ + 2 Superoxide anion → Hydrogen peroxide + O2  (cytosol)
   Genes: k141_43_11

Alternate Carbon and Nitrogen source, D Amino acids Metabolism
1. D Amino acid dehydrogenase  D met
   FAD + H2O + D-Methionine → 2-keto-4-methylthiobutyrate + FADH2 + Ammonium  (cytosol)

Pyrimidine Biosynthesis
1. Dihydoorotic acid dehydrogenase, EC 1.3.1.14
   NADH + Orotate + H+ → (S)-Dihydroorotate + NAD+  (cytosol)
   Genes: k141_89_38

Alternate Carbon, Ascorbate and Aldarate Metabolism
1. 2 5 diketo D gluconate reductase
   2,5-diketo-D-gluconate + H+ + NADPH → 2-Dehydro-D-gluconate + NADP+  (cytosol)
   Genes: k141_178_61
2. Glucoronate dehydrogenase
   D-Glucuronate + H2O + NAD+ ⇌ D-Glucarate + 2 H+ + NADH  (cytosol)

Methionine Salvage
1. Enolase-phosphatase E1, EC 3.1.3.77
   2,3-diketo-5-methylthio-1-phosphopentane + H2O → 1,2-Dihydroxy-5-(methylthio)pent-1-en-3-one + Phosphate  (cytosol)

Phosphate and sulfur
1. FMN dependent monooxygenase  hexanesulfonate
   Flavin mononucleotide reduced C17H21N4O9P + Hexanesulfonate + O2 → FMN C17H19N4O9P + H2O + H+ + Hexanal + Sulfite  (cytosol)
2. FMN dependent monooxygenase  taurine
   Flavin mononucleotide reduced C17H21N4O9P + O2 + Taurine → Aminoacetaldehyde C2H5NO + FMN C17H19N4O9P + H2O + H+ + Sulfite  (cytosol)

Cholesterol metabolism
1. Farnesyltranstransferase, EC 2.5.1.29
   Farnesyl diphosphate + Isopentenyl diphosphate → Geranylgeranyl diphosphate + Diphosphate  (cytosol)
   Genes: k141_101_1 or k141_123_36 or k141_126_28
2. Hydroxymethylglutaryl CoA synthase, EC 2.3.3.10
   Acetoacetyl-CoA + Acetyl-CoA + H2O → CoA + H+ + Hydroxymethylglutaryl CoA  (cytosol)
   Genes: k141_30_10

Vitamin B12 and protoheme metabolism
1. GDOCBIK
   Adenosyl cobinamide + GTP ⇌ Adenosyl cobinamide phosphate + GDP + H+  (cytosol)

Putative Transporters
1. D-glucarate transport via proton symport, reversible
   D-Glucarate [extracellular space] + H+ [extracellular space] → D-Glucarate [cytosol] + H+ [cytosol]
   Genes: k141_161_12
2. 4-aminobutyrate/glutamate antiport
   4-Aminobutanoate [cytosol] + L-Glutamate [extracellular space] ⇌ 4-Aminobutanoate [extracellular space] + L-Glutamate [cytosol]

Glucan Metabolism
1. Glucan hydrolysis by beta-1,4- and beta-1,3 glucosidase
   Beta-1,3/1,4-glucan (Barley, n=4, Glc beta1->3,4 Glc) + 3 H2O → 4 D-Glucose  (cytosol)
   Genes: k141_26_7
2. Glucan hydrolysis by beta-1,4- and beta-1,3 glucosidase
   Beta-1,3/1,4-glucan (Barley, n=6, Glc beta1->3,4 Glc) + 5 H2O → 6 D-Glucose  (cytosol)
   Genes: k141_26_7

Glutathione metabolism
1. Glutathione peroxidase, EC 1.11.1.9
   2 Reduced glutathione + Hydrogen peroxide → Oxidized glutathione + 2 H2O  (extracellular space)
   Genes: k141_112_1
2. Glutathione peridoxase, EC 1.11.1.9
   2 Reduced glutathione + Hydrogen peroxide → Oxidized glutathione + 2 H2O  (cytosol)
   Genes: k141_112_1

Teichoic acid biosynthesis
1. Trans-hexaprenyltranstransferase, EC 2.5.1.-
   All trans Hexaprenyl diphosphate + Isopentenyl diphosphate → All-trans-Heptaprenyl diphosphate + Diphosphate  (cytosol)
   Genes: k141_101_1

Sulfite metabolism
1. 3-Mercaptopyruvate:Cyanide Sulfurtransferase
   Mercaptopyruvate + Sulfite → Pyruvate + Thiosulfate  (cytosol)

ICIT transport
1. Isocitrate transport inout via proton symport
   H+ [extracellular space] + Isocitrate [extracellular space] → H+ [cytosol] + Isocitrate [cytosol]
   Genes: k141_49_36

Fatty acid elongation
1. B-ketoacyl synthetase (palmitate, n-C16:0), EC 2.3.1.41, 2.3.1.85
   Acetyl-CoA + 20 H+ + 7 Malonyl CoA + 14 NADPH → 7 CO2 + 8 CoA + 6 H2O + Hexadecanoate (n-C16:0) + 14 NADP+  (cytosol)
   Genes: k141_30_19 or (k141_125_42 and k141_125_46) or (k141_125_42 and k141_125_43 and k141_125_44 and k141_98_97) or (k141_125_40 and k141_125_42 and k141_125_43 and k141_125_44 and k141_125_46 and k141_1_10)

L-alpha-aminoadipic acid (L-AAA) biosynthesis
1. R00457
   2-Oxoglutarate + L-Lysine ⇌ L 2 Aminoadipate 6 semialdehyde + L-Glutamate  (cytosol)

Laminarine Metabolism
1. Laminaribiase
   H2O + Laminaribiose → 2 D-Glucose  (cytosol)
   Genes: k141_26_7

Membrane Metabolism
1. MCBTS3
   ATP + (R)-3-Hydroxybutanoate + 2 L-Lysine + 2 NADP+ + 3.5 O2 + Octanoyl-CoA (n-C8:0CoA) + Salicylate + L-Serine → ADP + Carboxymycobactin T (R=8 carbon, final carbon is carboxyl group) + CO2 + CoA + 5 H2O + 2 H+ + 2 NADPH + Phosphate  (cytosol)
   Genes: k141_123_5

Cofactor and Prosthetic Group Biosynthesis, Terpenoid backbone biosynthesis
1. 2-C-methyl-D-erythritol 4-phosphate cytidylyltransferase
   2-C-methyl-D-erythritol 4-phosphate + CTP + H+ → 4-(cytidine 5'-diphospho)-2-C-methyl-D-erythritol + Diphosphate  (cytosol)
   Genes: k141_158_3

Alanine, aspartate and glutamate metabolism
1. MSADC
   H+ + Malonate semialdehyde ⇌ Acetaldehyde + CO2  (cytosol)

Other
1. Ammomnium proton dissociation
   H+ + Ammonia ⇌ Ammonium  (cytosol)
   Genes: none (spontaneous)

Biomass and maintenance functions
1. Nucleoside-triphosphatase (ATP), EC 3.6.1.15, 3.6.1.3, 3.6.1.5, 3.6.1.8, 3.6.3.1, 3.6.3.10, 3.6.3.11, 3.6.3.12, 3.6.3.14, 3.6.3.15, 3.6.3.16, 3.6.3.17, 3.6.3.18, 3.6.3.19, 3.6.3.2, 3.6.3.20, 3.6.3.21, 3.6.3.22, 3.6.3.23, 3.6.3.24, 3.6.3.25, 3.6.3.26, 3.6.3.27, 3.6.3.28, 3.6.3.29, 3.6.3.3, 3.6.3.30, 3.6.3.31, 3.6.3.32, 3.6.3.33, 3.6.3.34, 3.6.3.35, 3.6.3.36, 3.6.3.37, 3.6.3.38, 3.6.3.39, 3.6.3.4, 3.6.3.40, 3.6.3.41, 3.6.3.42, 3.6.3.43, 3.6.3.44, 3.6.3.46, 3.6.3.47, 3.6.3.48, 3.6.3.49, 3.6.3.5, 3.6.3.50, 3.6.3.51, 3.6.3.52, 3.6.3.53, 3.6.3.54, 3.6.3.6, 3.6.3.7, 3.6.3.8, 3.6.3.9, 3.6.4.1, 3.6.4.10, 3.6.4.11, 3.6.4.12, 3.6.4.13, 3.6.4.2, 3.6.4.3, 3.6.4.4, 3.6.4.5, 3.6.4.6, 3.6.4.7, 3.6.4.8, 3.6.4.9
   ATP + H2O → ADP + H+ + Phosphate  (cytosol)
   Genes: k141_149_8 or k141_156_47 or k141_51_14
2. ATP maintenance requirement, EC 3.6.1.15, 3.6.1.3, 3.6.1.5
   ATP + H2O → ADP + H+ + Phosphate  (cytosol)

ORN transport
1. Ornithine transport via ABC system, EC 3.6.3.21
   ATP [cytosol] + H2O [cytosol] + Ornithine [extracellular space] → ADP [cytosol] + H+ [cytosol] + Ornithine [cytosol] + Phosphate [cytosol]
   Genes: k141_196_25

TCA cycle
1. Pyruvate carboxylase, EC 6.4.1.1
   ATP + Bicarbonate + Pyruvate → ADP + H+ + Oxaloacetate + Phosphate  (cytosol)
   Genes: k141_178_45 or (k141_125_39 and k141_49_26)
2. Pyruvate dehydrogenase (dihydrolipoamide dehydrogenase) reversible, EC 1.8.1.4
   Dihydrolipoamide + NAD+ → H+ + Lipoamide + NADH  (cytosol)
   Genes: k141_138_4 or k141_156_50 or k141_178_53 or k141_34_4

Gluconeogenesis
1. Pyruvate dehydrogenase (lipoamide), EC 1.2.4.1
   H+ + Lipoamide + Pyruvate → S-Acetyldihydrolipoamide + CO2  (cytosol)
   Genes: k141_178_54 or (k141_178_53 and k141_178_54)
2. Pyruvate dehydrogenase (dihydrolipoamide) reversible, EC 2.3.1.12, 2.3.1.168
   S-Acetyldihydrolipoamide + CoA ⇌ Acetyl-CoA + Dihydrolipoamide  (cytosol)
   Genes: k141_178_54

Vitamin B6 metabolism
1. Pyridoxamine-pyruvic transaminase
   Pyridoxamine + Pyruvate ⇌ L-Alanine + Pyridoxal  (cytosol)
2. Pyridoxine:NADP+ 4-oxidoreductase, EC 1.1.1.65
   H+ + NADPH + Pyridoxal → NADP+ + Pyridoxine  (cytosol)
   Genes: k141_24_24

Phenylalanine metabolism
1. Phenethylamine oxidase, EC 1.4.3.21, 1.4.3.22, 1.4.3.4, 1.4.3.6
   H2O + O2 + Phenethylamine → Hydrogen peroxide + Ammonium + Phenylacetaldehyde  (cytosol)

Aromatic Compounds Degradation, Homogentisate pathway
1. L Phenylalanine tetrahydrobiopterinoxygen oxidoreductase  Tetrahydromonapterin
   O2 + L-Phenylalanine + Tetrahydromonapterin → Dihydromonapterin + H2O + L-Tyrosine  (cytosol)

Pantothenate and CoA biosynthesis
1. PNCDC_1
   H+ + N-Pantothenoylcysteine ⇌ CO2 + Pantetheine  (cytosol)

CoA Biosynthesis
1. 4'-Phosphopantothenate:L-cysteine ligase, EC 6.3.2.5
   D-4'-Phosphopantothenate + ATP + L-Cysteine → N-((R)-4-Phosphopantothenoyl)-L-cysteine + AMP + H+ + Diphosphate  (cytosol)
   Genes: k141_172_22

Aromatic Compounds Degradation, Phenylacetyl CoA Catabolom
1. Phenylpyruvate decarboxylase, EC 4.1.1.-, 4.1.1.43
   H+ + Phenylpyruvate → CO2 + Phenylacetaldehyde  (cytosol)
   Genes: k141_98_19

Translation
1. Pseudouridylate synthase
   Alpha-D-Ribose 5-phosphate + Uracil → H2O + Pseudouridine 5 phosphate  (cytosol)
   Genes: k141_112_40 or k141_89_30

Raffinose Metabolism
1. Raffinose hydrolyzing enzyme, EC 3.2.1.26
   H2O + Raffinose → D-Fructose + Melibiose  (cytosol)
   Genes: k141_56_3

Oxidoreduction of electron transfer metabolites
1. Succinyl-coA reductase (NADPH), EC 1.2.1.76
   H+ + NADPH + Succinyl-CoA ⇌ CoA + NADP+ + Succinic semialdehyde  (cytosol)
   Genes: k141_185_20 or k141_54_11

Aminosugar metabolism
1. UDP-N-acetyl-D-glucosamine 2-epimerase (Hydrolysis), EC 3.2.1.183, 5.1.3.14, 5.1.3.7
   H2O + UDP-N-acetyl-D-glucosamine ⇌ N-Acetyl-D-mannosamine + H+ + UDP  (cytosol)
   Genes: k141_158_11 or k141_24_29 or k141_68_6
2. UDP-N-acetylglucosamine 4-epimerase, EC 5.1.3.2, 5.1.3.7
   UDP-N-acetyl-D-glucosamine ⇌ UDP-N-acetyl-D-galactosamine  (cytosol)
   Genes: k141_142_4 or k141_158_11

Amino sugar and nucleotide sugar metabolism
1. UAGHD
   H+ + NADH + UDP-N-acetyl-3-O-(1-carboxyvinyl)-D-glucosamine → NAD+ + UDP-N-acetylmuramate  (cytosol)
   Genes: k141_172_13

Channel-type facilitator
1. Cation Diffusion Facilitator (Cdf) Tcdb:2.A.4.2.3
   Zinc [extracellular space] → Zinc [cytosol]
   Genes: k141_112_67 or k141_123_41 or k141_185_21 or k141_89_22